A KEGG organism pathway
Organism: Corynebacterium pseudotuberculosis 48252 (Prokaryotes > Bacteria > Actinomycetota > Corynebacterium)
Projected from a reference pathway through KEGG orthologs, so not all of it need apply to this organism.

Reactions
2-Oxo-3-hydroxy-4-phosphobutanoate <=> O-Phospho-4-hydroxy-L-threonine. O-Phospho-4-hydroxy-L-threonine + 2-Oxoglutarate <=> 2-Oxo-3-hydroxy-4-phosphobutanoate + L-Glutamate (R05085, EC 2.6.1.52). Catalysed by phosphoserine aminotransferase: CPTA_01153.
D-Ribose 5-phosphate + D-Glyceraldehyde 3-phosphate + L-Glutamine => Pyridoxal phosphate. D-Ribose 5-phosphate + D-Glyceraldehyde 3-phosphate + L-Glutamine <=> Pyridoxal phosphate + L-Glutamate + 3 H2O + Orthophosphate (R10089, EC 4.3.3.6). Catalysed by pyridoxal 5'-phosphate synthase pdxS subunit: CPTA_00658; pyridoxal 5'-phosphate synthase pdxT subunit: CPTA_00659.
O-Phospho-4-hydroxy-L-threonine => 4-Hydroxy-L-threonine. O-Phospho-4-hydroxy-L-threonine + H2O <=> 4-Hydroxy-L-threonine + Orthophosphate (R05086, EC 4.2.3.1). Catalysed by threonine synthase: CPTA_02070.
Pyridoxal => Pyridoxal phosphate. ATP + Pyridoxal <=> ADP + Pyridoxal phosphate (R00174, EC 2.7.1.35). Catalysed by pyridoxine kinase: CPTA_02116.
Pyridoxine => Pyridoxine phosphate. ATP + Pyridoxine <=> ADP + Pyridoxine phosphate (R01909, EC 2.7.1.35). Catalysed by pyridoxine kinase: CPTA_02116.
Pyridoxamine => Pyridoxamine phosphate. ATP + Pyridoxamine <=> ADP + Pyridoxamine phosphate (R02493, EC 2.7.1.35). Catalysed by pyridoxine kinase: CPTA_02116.

Compounds on the reference map, across all species
Pyridoxal phosphate; L-Glutamine; D-Ribose 5-phosphate; D-Glyceraldehyde 3-phosphate; Succinate semialdehyde; Pyridoxal; Glycolaldehyde; D-Erythrose 4-phosphate; Pyridoxine; Pyridoxamine; Pyridoxine phosphate; Pyridoxamine phosphate; 4-Pyridoxate; 4-Pyridoxolactone; 2-(Acetamidomethylene)succinate; 3-Hydroxy-2-methylpyridine-5-carboxylate; 4-Phospho-D-erythronate; 2-(Hydroxymethyl)-4-oxobutanoate; 3-Hydroxy-2-methylpyridine-4,5-dicarboxylate; 2-(Hydroxymethyl)-3-(acetamidomethylene)succinate; 3-Hydroxy-4-hydroxymethyl-2-methylpyridine-5-carboxylate; 2-Methyl-3-hydroxy-5-formylpyridine-4-carboxylate; Isopyridoxal; 5-Pyridoxolactone; 2-Oxo-3-hydroxy-4-phosphobutanoate; O-Phospho-4-hydroxy-L-threonine; 4-Hydroxy-L-threonine; 2-Amino-3-oxo-4-phosphonooxybutyrate; 3-Amino-2-oxopropyl phosphate

The pathway described above: Vitamin B6 metabolism - Corynebacterium pseudotuberculosis 48252
KEGG pathway cpse00750
Class: Metabolism > Metabolism of cofactors and vitamins

Modules complete in this genome
Pyridoxal phosphate biosynthesis, R5P + glyceraldehyde-3P + glutamine => pyridoxal-P (M00916)

Related pathways
Glycolysis / Gluconeogenesis; Pentose phosphate pathway; Glyoxylate and dicarboxylate metabolism; Butanoate metabolism; Thiamine metabolism
